434924.5 (emmamglass/PATHGENN): Fatty acid biosynthesis
Organism: Coxiella burnetii CbuK_Q154
33 reactions and 21 genes.
The model file names no subsystems; reactions are grouped by the subsystem or pathway that their identifiers have in BiGG, VMH, KEGG or MetaCyc, so a group may be only a fragment of its pathway.
Identifiers like cbg:CbuG_1738 are KEGG genes, often of other species, which seem to stand in for this genome's matching genes.

- Butyryl-ACP + NAD ⇌ But-2-enoyl-[acyl-carrier protein] + NADH + 2 H+ in the cytosol. 2enoyl-acp reductase (c4:0) (EC 1.3.1.9, 2.3.1.86), encoded by cbg:CbuG_1738.
- (R)-3-Hydroxybutanoyl-[acyl-carrier protein] ⇌ H2O + But-2-enoyl-[acyl-carrier protein] in the cytosol. Crotonoyl-[Acyl-Carrier-Protein] Hydratase (EC 4.2.1.58), encoded by cbu:CBU_0036 or cbu:CBU_0037 or cbu:CBU_0614.
- Myristoyl-ACP + NAD ⇌ (2E)-Tetradecenoyl-[acp] + NADH + 2 H+ in the cytosol. C-acyltransferase(decarboxylating, oxoacyl- and enoyl-reducing) (EC 1.3.1.9, 2.3.1.86), encoded by cbg:CbuG_1738.
- HMA ⇌ H2O + (2E)-Tetradecenoyl-[acp] in the cytosol. Fatty-Acid Synthase (EC 2.3.1.85, 2.3.1.86, 4.2.1.59), encoded by cbu:CBU_0036 or cbu:CBU_0037 or cbu:CBU_0614.
- Dodecanoyl-ACP + NAD ⇌ (2E)-Dodecenoyl-[acp] + NADH + 2 H+ in the cytosol. Trans Dodec-2-Enoyl-[Acp] Reductase (EC 1.3.1.9, 2.3.1.86), encoded by cbg:CbuG_1738.
- D-3-Hydroxydodecanoyl-[acp] ⇌ H2O + (2E)-Dodecenoyl-[acp] in the cytosol. Fatty-Acid Synthase (EC 2.3.1.85, 2.3.1.86, 4.2.1.58), encoded by cbu:CBU_0036 or cbu:CBU_0037 or cbu:CBU_0614.
- hexadecanoyl-acp + NAD ⇌ (2E)-Hexadecenoyl-[acp] + NADH + H+ in the cytosol. 2enoyl-acp reductase (c16:0) (EC 1.3.1.9, 2.3.1.86), encoded by cbg:CbuG_1738.
- 2 H+ + R-3-hydroxypalmitoyl-acyl-carrierprotein- ⇌ H2O + (2E)-Hexadecenoyl-[acp] in the cytosol. Fatty-Acid Synthase (EC 2.3.1.85, 2.3.1.86, 4.2.1.61), encoded by cbu:CBU_0036 or cbu:CBU_0037 or cbu:CBU_0614.
- Octanoyl-ACP + NAD ⇌ (2E)-Octenoyl-[acp] + NADH + H+ in the cytosol. Trans Oct-2-Enoyl-[Acp] Reductase (EC 1.3.1.9, 2.3.1.86), encoded by cbg:CbuG_1738.
- (R)-3-Hydroxyoctanoyl-[acyl-carrier protein] ⇌ H2O + (2E)-Octenoyl-[acp] in the cytosol. Fatty-Acid Synthase (EC 2.3.1.85, 2.3.1.86, 4.2.1.58), encoded by cbu:CBU_0036 or cbu:CBU_0037 or cbu:CBU_0614.
- Decanoyl-ACP + NAD ⇌ (2E)-Decenoyl-[acp] + NADH + 2 H+ in the cytosol. 2enoyl-acp reductase (c10:0) (EC 1.3.1.9, 2.3.1.86), encoded by cbg:CbuG_1738.
- (R)-3-Hydroxydecanoyl-[acyl-carrier protein] ⇌ H2O + H+ + (2E)-Decenoyl-[acp] in the cytosol. Fatty-Acid Synthase (EC 2.3.1.85, 2.3.1.86, 4.2.1.58), encoded by cbu:CBU_0036 or cbu:CBU_0037 or cbu:CBU_0614.
- (2E)-Decenoyl-[acp] ⇌ cis-3-Decenoyl-[acyl-carrier protein] in the cytosol. decenoyl-[acyl-carrier-protein] delta2-trans-delta3-cis-isomerase (EC 5.3.3.14), encoded by cbu:CBU_0037.
- Hexanoyl-ACP + NAD ⇌ (2E)-Hexenoyl-[acp] + NADH + H+ in the cytosol. Trans Hex-2-Enoyl-[Acp]-Reductase (EC 1.3.1.9, 2.3.1.86), encoded by cbg:CbuG_1738.
- D-3-Hydroxyhexanoyl-[acp] ⇌ H2O + (2E)-Hexenoyl-[acp] in the cytosol. Fatty-Acid Synthase (EC 2.3.1.85, 2.3.1.86, 4.2.1.58), encoded by cbu:CBU_0036 or cbu:CBU_0037 or cbu:CBU_0614.
- Palmitate + ATP + CoA → Palmitoyl-CoA + PPi + AMP + H+ in the cytosol. Acyl-Coenzyme A Ligase (EC 6.2.1.3), encoded by cbg:CbuG_1237 or mett:CIT01_08070 or cbs:COXBURSA331_A1912 or fus:HMPREF0409_00560 or alg:AQULUS_10060.
- ATP + Acetyl-CoA + H2CO3 → Malonyl-CoA + ADP + Phosphate + H+ in the cytosol. ACCOACr (EC 6.4.1.2), encoded by cbu:CBU_1510 or cbd:CBUD_0957 or cbu:CBU_1725 or cbc:CbuK_0281.
- H+ + Malonyl-CoA + ACP ⇌ CoA + Malonyl-acyl-carrierprotein- in the cytosol. FabD (EC 2.3.1.39, 2.3.1.85, 2.3.1.86), encoded by cbs:COXBURSA331_A0603.
- Malonyl-acyl-carrierprotein- + Butyryl-ACP ⇌ 3-Oxohexanoyl-[acp] + ACP + CO2 in the cytosol. 3-oxo-hexanoyl-[acyl-carrier protein] synthase (EC 2.3.1.179, 2.3.1.180, 2.3.1.41), encoded by fjo:Fjoh_4313 or cbs:COXBURSA331_A2170 or cbd:CBUD_1579.
- D-3-Hydroxyhexanoyl-[acp] + NADP ⇌ NADPH + 3-Oxohexanoyl-[acp] in the cytosol. 3-Hydroxyhexanoyl-[Acyl-Carrier Protein] Reductase (EC 1.1.1.100, 2.3.1.85, 2.3.1.86), encoded by cbu:CBU_0495 or cbc:CbuK_1742 or sfc:Spiaf_2282 or cbc:CbuK_1552.
- Myristoyl-ACP + Malonyl-acyl-carrierprotein- ⇌ 3-oxohexadecanoyl-acp + CO2 + ACP in the cytosol. 3-oxoacyl-[acyl-carrier-protein] synthase (EC 2.3.1.179, 2.3.1.180, 2.3.1.41), encoded by fjo:Fjoh_4313 or cbs:COXBURSA331_A2170 or cbd:CBUD_1579.
- R-3-hydroxypalmitoyl-acyl-carrierprotein- + NADP + 2 H+ ⇌ NADPH + 3-oxohexadecanoyl-acp in the cytosol. (3R)-3-Hydroxypalmitoyl-[acyl-carrier-protein]:NADP+ oxidoreductase (EC 1.1.1.100, 2.3.1.85, 2.3.1.86), encoded by cbu:CBU_0495 or cbc:CbuK_1742 or sfc:Spiaf_2282 or cbc:CbuK_1552.
- Octanoyl-ACP + Malonyl-acyl-carrierprotein- ⇌ 3-oxodecanoyl-acp + CO2 + ACP in the cytosol. 3-oxo-decanoyl-[acyl-carrier protein] synthase (EC 2.3.1.179, 2.3.1.180, 2.3.1.41), encoded by fjo:Fjoh_4313 or cbs:COXBURSA331_A2170 or cbd:CBUD_1579.
- (R)-3-Hydroxydecanoyl-[acyl-carrier protein] + NADP ⇌ NADPH + H+ + 3-oxodecanoyl-acp in the cytosol. (3R)-3-Hydroxydecanoyl-[acyl-carrier-protein]:NADP+ oxidoreductase (EC 1.1.1.100, 2.3.1.85, 2.3.1.86), encoded by cbu:CBU_0495 or cbc:CbuK_1742 or sfc:Spiaf_2282 or cbc:CbuK_1552.
- Dodecanoyl-ACP + Malonyl-acyl-carrierprotein- ⇌ 3-oxotetradecanoyl-acp + CO2 + ACP in the cytosol. Beta-Ketoacyl-Acp Synthetase (EC 2.3.1.179, 2.3.1.180, 2.3.1.41), encoded by fjo:Fjoh_4313 or cbs:COXBURSA331_A2170 or cbd:CBUD_1579.
- NADP + HMA ⇌ NADPH + 3-oxotetradecanoyl-acp in the cytosol. 3-Oxo-Meristoyl-[Acyl-Carrier Protein] Reductase (EC 1.1.1.100, 2.3.1.85, 2.3.1.86), encoded by cbu:CBU_0495 or cbc:CbuK_1742 or sfc:Spiaf_2282 or cbc:CbuK_1552.
- H+ + Hexanoyl-ACP + Malonyl-acyl-carrierprotein- ⇌ 3-oxooctanoyl-acp + CO2 + ACP in the cytosol. 3-oxo-octanoyl-[acyl-carrier protein] synthase (EC 2.3.1.179, 2.3.1.180, 2.3.1.41), encoded by fjo:Fjoh_4313 or cbs:COXBURSA331_A2170 or cbd:CBUD_1579.
- (R)-3-Hydroxyoctanoyl-[acyl-carrier protein] + NADP ⇌ NADPH + H+ + 3-oxooctanoyl-acp in the cytosol. (3R)-3-Hydroxyoctanoyl-[acyl-carrier-protein]:NADP+ oxidoreductase (EC 1.1.1.100, 2.3.1.85, 2.3.1.86), encoded by cbu:CBU_0495 or cbc:CbuK_1742 or sfc:Spiaf_2282 or cbc:CbuK_1552.
- Acetyl-ACP + Malonyl-acyl-carrierprotein- ⇌ Acetoacetyl-ACP + CO2 + ACP in the cytosol. Acetoacetyl-[Acyl-Carrier Protein] Synthase (EC 2.3.1.179, 2.3.1.180, 2.3.1.41), encoded by fjo:Fjoh_4313 or cbs:COXBURSA331_A2170 or cbd:CBUD_1579.
- (R)-3-Hydroxybutanoyl-[acyl-carrier protein] + NADP ⇌ NADPH + Acetoacetyl-ACP in the cytosol. (3R)-3-Hydroxybutanoyl-[acyl-carrier protein]:NADP+ oxidoreductase (EC 1.1.1.100, 2.3.1.85, 2.3.1.86), encoded by cbu:CBU_0495 or cbc:CbuK_1742 or sfc:Spiaf_2282 or cbc:CbuK_1552.
- Decanoyl-ACP + Malonyl-acyl-carrierprotein- ⇌ 3-oxododecanoyl-acp + CO2 + ACP in the cytosol. 3-oxo-dodecanoyl-[acyl-carrier protein] synthase (EC 2.3.1.179, 2.3.1.180, 2.3.1.41), encoded by fjo:Fjoh_4313 or cbs:COXBURSA331_A2170 or cbd:CBUD_1579.
- D-3-Hydroxydodecanoyl-[acp] + NADP ⇌ NADPH + 3-oxododecanoyl-acp in the cytosol. 3-Oxo-Dodecanoyl-[Acyl-Carrier Protein] Reductase (EC 1.1.1.100, 2.3.1.85, 2.3.1.86), encoded by cbu:CBU_0495 or cbc:CbuK_1742 or sfc:Spiaf_2282 or cbc:CbuK_1552.
- H+ + hexadecanoyl-acp + Malonyl-acyl-carrierprotein- ⇌ 3-Oxostearoyl-[acp] + CO2 + ACP in the cytosol. 3-Oxoacyl-[Acyl-Carrier-Protein] Synthase Homolog (EC 2.3.1.-, 2.3.1.179, 2.3.1.41), encoded by fjo:Fjoh_4313 or cbs:COXBURSA331_A2170 or cbd:CBUD_1579.

Genes: cbg:CbuG_1738, fjo:Fjoh_4313, cbs:COXBURSA331_A2170, cbd:CBUD_1579, cbg:CbuG_1237, mett:CIT01_08070, cbs:COXBURSA331_A1912, fus:HMPREF0409_00560, alg:AQULUS_10060, cbu:CBU_1510, cbd:CBUD_0957, cbu:CBU_1725, cbc:CbuK_0281, cbu:CBU_0495, cbc:CbuK_1742, sfc:Spiaf_2282, cbc:CbuK_1552, cbs:COXBURSA331_A0603, cbu:CBU_0036, cbu:CBU_0037, cbu:CBU_0614